One subsystem of 1496.3082.PATRIC.KEGGprot.bhi (csbl/cdifficile_diet_interactions), a genome-scale metabolic model of an organism or community that the file does not name: 7 reactions and 18 genes.
The model file names no subsystems; reactions are grouped by the subsystem or pathway that their identifiers have in BiGG, VMH, KEGG or MetaCyc, so a group may be only a fragment of its pathway.
The model names genes by KEGG entries, such as mzi:HWN40_01995. These are probably homologs, not this organism's own genes.

reaction | equation | compartment | EC | gene rule | PMID
reduced ferredoxin:dinitrogen oxidoreductase (ATP-hydrolysing) | N2 + 16 H2O + 16 ATP + 8 Reducedferredoxin <=> H2 + 16 ADP + 16 Phosphate + 2 NH3 + 6 H+ + 8 Oxidizedferredoxin | cytosol | 1.18.6.1 | mzi:HWN40_01995 or metf:CFE53_03355 | -
Ferredoxin--Nitrite Reductase | 7 H+ + Nitrite + 6 Reducedferredoxin <=> 2 H2O + NH3 + 6 Oxidizedferredoxin | cytosol | 1.7.7.1 | cdf:CD630_24310 | -
ATP:carbamate phosphotransferase | Carbamate + ATP <=> ADP + Carbamoylphosphate | cytosol | 2.7.2.2 | cdf:CD630_35910 or ctc:CTC_01706 or cdf:CD630_35900 or cdf:CD630_35890 or haxi:HAALTHF_04080n or cdf:CD630_35880 | -
ethylnitronate:oxygen 2-oxidoreductase (nitrite-forming) | Ethylnitronate + O2 + H+ + FMNH2 <=> H2O + FMN + Acetaldehyde + Nitrite | cytosol | 1.13.12.16 | amij:EQM06_11510 or pdc:CDIF630_02349 | -
ammonium-hydroxide:NADP+ oxidoreductase | Nitrite + 3 NADH + 4 H+ => NH4OH + H2O + 3 NAD | cytosol | 1.7.1.4 | cad:Curi_c17840 or cbj:H04402_01403 or fva:FV113G1_06790 or ctc:CTC_02521 | -
Nitrile aminohydrolase | R-CN + 2 H2O <=> NH3 + Carboxylic acid | cytosol | 3.5.5.1, 3.5.5.2, 3.5.5.5 | cdf:CD630_28420 or lrs:PX52LOC_04805 | -
Hydroxylamine Reductase (Nadh) | Hydroxylamine + NADH + 2 H+ => H2O + NAD + NH3 | cytosol | 1.7.1.10, 1.7.99.1 | cdf:CD630_21680 | -

Genes: mzi:HWN40_01995, metf:CFE53_03355, cad:Curi_c17840, cbj:H04402_01403, fva:FV113G1_06790, ctc:CTC_02521, cdf:CD630_35910, ctc:CTC_01706, cdf:CD630_35900, cdf:CD630_35890, haxi:HAALTHF_04080n, cdf:CD630_35880, amij:EQM06_11510, pdc:CDIF630_02349, cdf:CD630_28420, lrs:PX52LOC_04805, cdf:CD630_21680, cdf:CD630_24310

Subsystem: Nitrogen metabolism